Transport, extracellular in Methanospirillum hungatei
Subsystem of Methanospirillum_hungatei_JF-1 (thepanlab/ProStoichiometric), a genome-scale metabolic model of Methanospirillum hungatei. It holds 22 reactions and 10 genes.
The model file names no subsystems; reactions are grouped by the subsystem or pathway that their identifiers have in BiGG, VMH, KEGG or MetaCyc, so a group may be only a fragment of its pathway.

1. Acetaldehyde reversible transport (ACALDt)
   Acetaldehyde [extracellular space] <=> Acetaldehyde [cytosol]
   Genes: none (spontaneous)

2. L arganine reversible transport via proton symport (ARGt2r)
   L-Arginine [extracellular space] + H+ [extracellular space] => L-Arginine [cytosol] + H+ [cytosol]
   Genes: WP_011447605.1 or WP_011447997.1

3. Benzoate transport (diffusion) (BZt)
   Benzoate [extracellular space] <=> Benzoate [cytosol]
   Genes: none (spontaneous)

4. CO2 transporter via diffusion (CO2t)
   CO2 [extracellular space] <=> CO2 [cytosol]
   Genes: none (spontaneous)

5. Iron  II  transport (FE2t)
   Fe2+ [extracellular space] => Fe2+ [cytosol]
   Genes: WP_011449870.1

6. Glyceraldehyde facilitated diffusion (GLYALDt)
   D-Glyceraldehyde [extracellular space] <=> D-Glyceraldehyde [cytosol]
   Genes: WP_204223062.1

7. Glycerol transport via channel (GLYCt)
   Glycerol [cytosol] <=> Glycerol [extracellular space]
   Genes: WP_204223062.1

8. H2O transport via diffusion (H2Ot)
   H2O [extracellular space] <=> H2O [cytosol]
   Genes: none (spontaneous)

9. Maltose transport in via proton symport (MALTt2)
   H+ [extracellular space] + Maltose [extracellular space] => H+ [cytosol] + Maltose [cytosol]

10. Ammonia reversible transport (NH4t)
   Ammonium [extracellular space] <=> Ammonium [cytosol]
   Genes: WP_011449462.1

11. Phosphate reversible transport via symport (PIt2r)
   H+ [extracellular space] + Phosphate [extracellular space] => H+ [cytosol] + Phosphate [cytosol]
   Genes: WP_011448050.1 or WP_011448629.1

12. L proline reversible transport via proton symport (PROt2r)
   H+ [extracellular space] + L-Proline [extracellular space] => H+ [cytosol] + L-Proline [cytosol]
   Genes: WP_011447911.1 or WP_011449289.1

13. Putrescine/ornithine antiporter (PTRCORNt7)
   Ornithine [cytosol] + Putrescine [extracellular space] <=> Ornithine [extracellular space] + Putrescine [cytosol]

14. Ribose transport in via proton symporter (RIBt2)
   H+ [extracellular space] + D-Ribose [extracellular space] => H+ [cytosol] + D-Ribose [cytosol]

15. Spermidine transport in via proton antiport (SPMDt3i)
   H+ [extracellular space] + Spermidine [cytosol] => H+ [cytosol] + Spermidine [extracellular space]
   Genes: WP_011449818.1

16. Urea transport via facilitate diffusion (UREAt)
   Urea [extracellular space] <=> Urea [cytosol]
   Genes: WP_204223062.1

Boundary reactions, cytosol, both ways: (R)-Propane-1,2-diol.

Boundary reactions, extracellular space, both ways: L-Arabinose; Glycolaldehyde; Nicotinamide; Nitric oxide; Octadecenoate (n-C18:1).

Genes: WP_011447605.1, WP_011447997.1, WP_011449870.1, WP_204223062.1, WP_011449462.1, WP_011448050.1, WP_011448629.1, WP_011447911.1, WP_011449289.1, WP_011449818.1